Path2Models BMID000000142390: Sulfur metabolism
Organism: Escherichia coli str. K-12 substr. MDS42
12 reactions and 10 genes.
The model assigns no subsystems; reactions are grouped by the KEGG pathway of their KEGG reaction, so a group may be only a fragment of its pathway. Arrows are two-way because the pipeline did not curate directions.

1. O3-acetyl-L-serine:hydrogen-sulfide 2-amino-2-carboxyethyltransferase, EC 2.5.1.47, 2.5.1.49, 2.5.1.65, 4.2.99.8
   acetate + L-cysteine zwitterion <-> O-acetyl-L-serine zwitterion + hydrogen sulfide  (intracellular)
   Genes: ECMDS42_1965 or ECMDS42_1972

2. acetyl-CoA:L-serine O-acetyltransferase, EC 2.3.1.30
   CoA + O-acetyl-L-serine zwitterion <-> acetyl-CoA(4-) + L-serine  (intracellular)
   Genes: ECMDS42_3041

3. hydrogen-sulfide:NADP+ oxidoreductase, EC 1.8.1.2, 1.8.2.2
   3 H2O + 3 NADP(+) + hydrogen sulfide <-> 3 H(+) + 3 NADPH + HSO(3)(-)  (intracellular)
   Genes: ECMDS42_2268 or ECMDS42_2269

4. adenosine 3',5'-bisphosphate,sulfite:oxidized-thioredoxin oxidoreductase (3'-phosphoadenosine-5'-phosphosulfate -forming), EC 1.8.4.8
   H(+) + thioredoxin disulfide + adenosine 3',5'-bisphosphate + HSO(3)(-) <-> thioredoxin + 3'-phosphoadenosine-5'-phosphosulfate  (intracellular)
   Genes: ECMDS42_2267

5. ATP:adenylylsulfate 3'-phosphotransferase, EC 2.7.1.25
   H(+) + 3'-phosphoadenosine-5'-phosphosulfate + ADP <-> adenosine 5'-phosphosulfate + ATP  (intracellular)
   Genes: ECMDS42_2255 or ECMDS42_3656

6. ATP:sulfate adenylyltransferase, EC 2.7.7.4
   H(+) + ATP + sulfate <-> diphosphate(3-) + adenosine 5'-phosphosulfate  (intracellular)
   Genes: ECMDS42_2257

7. 3'-Phospho-5'-adenylyl sulfate 3'-phosphohydrolase, EC 3.1.3.7
   H2O + 3'-phosphoadenosine-5'-phosphosulfate <-> adenosine 5'-phosphosulfate + phosphate  (intracellular)
   Genes: ECMDS42_3656 or ECMDS42_2255

8. ADP:sulfate adenylyltransferase, EC 2.7.7.5
   H(+) + sulfate + ADP <-> adenosine 5'-phosphosulfate + phosphate  (intracellular)
   Genes: ECMDS42_2257

9. Adenylylsulfate sulfohydrolase, EC 3.6.2.1
   H2O + adenosine 5'-phosphosulfate <-> 2 H(+) + AMP + sulfate  (intracellular)
   Genes: ECMDS42_2257

10. Hydrogen-sulfide:ferredoxin oxidoreductase, EC 1.8.7.1
   8 H(+) + 3 reduced ferredoxin + HSO(3)(-) <-> 3 oxidized ferredoxin + 3 H2O + hydrogen sulfide  (intracellular)
   Genes: ECMDS42_2268 or ECMDS42_2269

11. hydrogen-sulfide:acceptor oxidoreductase, EC 1.8.99.1
   3 H2O + hydrogen sulfide + an oxidized electron acceptor <-> 6 H(+) + AH2 + HSO(3)(-)  (intracellular)
   Genes: ECMDS42_2268 or ECMDS42_2269

12. Succinyl-CoA:L-homoserine O-succinyltransferase, EC 2.3.1.46
   CoA + O-succinyl-L-homoserinate(1-) <-> L-homoserine zwitterion + succinyl-CoA(5-)  (intracellular)
   Genes: ECMDS42_3451

Genes: ECMDS42_2257, ECMDS42_2255, ECMDS42_3656, ECMDS42_1965, ECMDS42_1972, ECMDS42_3041, ECMDS42_3451, ECMDS42_2267, ECMDS42_2268, ECMDS42_2269